Glyoxylate and dicarboxylate metabolism in Rhizobium sp. (strain NGR234)
Subsystem of Path2Models BMID000000141777, a genome-scale metabolic model of Rhizobium sp. (strain NGR234). It holds 41 reactions and 119 genes.
The model assigns no subsystems; reactions are grouped by the KEGG pathway of their KEGG reaction, so a group may be only a fragment of its pathway. Arrows are two-way because the pipeline did not curate directions.

- H2O + cis-aconitate(3-) <-> isocitrate(3-) in the intracellular. isocitrate hydro-lyase (cis-aconitate-forming) (EC 4.2.1.3), encoded by NGR_b07740 or NGR_c32380.
- isocitrate(3-) <-> succinate(2-) + glyoxylate in the intracellular. isocitrate glyoxylate-lyase (succinate-forming) (EC 4.1.3.1), encoded by NGR_c14310.
- L-serine + glyoxylate <-> glycine + 3-hydroxypyruvate in the intracellular. L-Serine:glyoxylate aminotransferase (EC 2.6.1.45), encoded by NGR_b19550 or NGR_c26220 or NGR_c09570 or MetaCyc_GBYN_2615_MONOMER or MetaCyc_GBYN_5647_MONOMER.
- (6R)-5,10-methylenetetrahydrofolate + H2O + glycine <-> L-serine + (6S)-5,6,7,8-tetrahydrofolate in the intracellular. 5,10-Methylenetetrahydrofolate:glycine hydroxymethyltransferase (EC 2.1.2.1), encoded by NGR_c09570 or MetaCyc_GBYN_955_MONOMER.
- H2O + 10-formyltetrahydrofolate(2-) <-> H(+) + formate + (6S)-5,6,7,8-tetrahydrofolate in the intracellular. 10-Formyltetrahydrofolate amidohydrolase (EC 3.5.1.10), encoded by NGR_b16610 or NGR_b17070 or NGR_c14420 or NGR_c29940 or MetaCyc_GBYN_1439_MONOMER or MetaCyc_GBYN_2983_MONOMER or MetaCyc_GBYN_5354_MONOMER or MetaCyc_GBYN_5400_MONOMER.
- formate + NAD(+) <-> NADH(2-) + CO(2) in the intracellular. Formate:NAD+ oxidoreductase (EC 1.2.1.2), encoded by NGR_c30860 or NGR_c30880 or NGR_c30890 or NGR_c30900 or MetaCyc_GBYN_3074_MONOMER or MetaCyc_GBYN_3075_MONOMER or MetaCyc_GBYN_3076_MONOMER or MetaCyc_GBYN_3077_MONOMER or MetaCyc_GBYN_3078_MONOMER.
- H(+) + 2 glyoxylate <-> CO(2) + 2-hydroxy-3-oxopropanoate in the intracellular. glyoxylate carboxy-lyase (dimerizing; tartronate-semialdehyde-forming) (EC 4.1.1.47), encoded by NGR_b20420 or MetaCyc_GBYN_5734_MONOMER.
- 3-hydroxypyruvate <-> 2-hydroxy-3-oxopropanoate in the intracellular. hydroxypyruvate aldose-ketose-isomerase (EC 5.3.1.22), encoded by NGR_b20340 or NGR_b20410 or NGR_b23200 or MetaCyc_GBYN_5733_MONOMER or MetaCyc_GBYN_6010_MONOMER or MetaCyc_GBYN_2580_MONOMER or MetaCyc_GBYN_5726_MONOMER.
- H(+) + NADH(2-) + 2-hydroxy-3-oxopropanoate <-> D-glycerate + NAD(+) in the intracellular. (R)-Glycerate:NAD+ oxidoreductase (EC 1.1.1.-, 1.1.1.60), encoded by NGR_b20400 or NGR_b22290 or MetaCyc_GBYN_5732_MONOMER.
- H(+) + NADH(2-) + 3-hydroxypyruvate <-> D-glycerate + NAD(+) in the intracellular. D-Glycerate:NAD+ 2-oxidoreductase (EC 1.1.1.26, 1.1.1.29, 1.1.1.79, 1.1.1.81), encoded by NGR_b06370 or NGR_b20390 or NGR_c33150 or NGR_c34780 or NGR_c34970 or MetaCyc_GBYN_1507_MONOMER.
- H(+) + 3-hydroxypyruvate + NADPH <-> D-glycerate + NADP(+) in the intracellular. D-Glycerate:NADP+ 2-oxidoreductase (EC 1.1.1.79, 1.1.1.81, 1.1.1.92), encoded by NGR_b06370 or NGR_b20390 or NGR_c33150 or NGR_c34780 or NGR_c34970 or MetaCyc_GBYN_3299_MONOMER or MetaCyc_GBYN_5358_MONOMER or MetaCyc_GBYN_5731_MONOMER.
- H(+) + 2-hydroxy-3-oxopropanoate + NADPH <-> D-glycerate + NADP(+) in the intracellular. (R)-Glycerate:NADP+ oxidoreductase (EC 1.1.1.60), encoded by NGR_b20400 or NGR_b22290 or MetaCyc_GBYN_5732_MONOMER.
- H(+) + 3-phospho-D-glycerate + ADP <-> D-glycerate + ATP in the intracellular. ATP:(R)-glycerate 3-phosphotransferase (EC 2.7.1.31), encoded by MetaCyc_GBYN_5731_MONOMER.
- H(+) + NADPH + glyoxylate <-> glycolate + NADP(+) in the intracellular. glycolate:NADP+ oxidoreductase (EC 1.1.1.26, 1.1.1.79), encoded by NGR_b06370 or NGR_c34780 or NGR_b19570 or NGR_b19580 or NGR_b19590 or NGR_c03920 or NGR_c03930 or NGR_c03950 or NGR_c34970.
- hydrogen peroxide + glyoxylate <-> glycolate + dioxygen in the intracellular. Glycolate:oxygen 2-oxidoreductase (EC 1.1.3.-, 1.1.3.15), encoded by NGR_b19570 or NGR_b19580 or NGR_b19590 or NGR_c03920 or NGR_c03930 or NGR_c03950 or NGR_b06370 or NGR_c34780 or NGR_c34970.
- H(+) + NADH(2-) + glyoxylate <-> glycolate + NAD(+) in the intracellular. Glycolate:NAD+ oxidoreductase (EC 1.1.1.26, 1.1.1.29, 1.1.1.79), encoded by NGR_c34970 or NGR_b06370 or NGR_b19570 or NGR_b19580 or NGR_b19590 or NGR_c03920 or NGR_c03930 or NGR_c03950 or NGR_c34780.
- H2O + glycolaldehyde + NAD(+) <-> 2 H(+) + NADH(2-) + glycolate in the intracellular. glycolaldehyde:NAD+ oxidoreductase (EC 1.2.1.21), encoded by NGR_b14320.
- H2O + 2-phosphonatoglycolate(3-) <-> glycolate + phosphate in the intracellular. 2-Phosphoglycolate phosphohydrolase (EC 3.1.3.18), encoded by NGR_c04260 or NGR_c12220 or NGR_c17030 or MetaCyc_GBYN_425_MONOMER or MetaCyc_GBYN_1699_MONOMER or MetaCyc_GBYN_1946_MONOMER.
- AH2 + glyoxylate <-> glycolate + an oxidized electron acceptor in the intracellular. glycolate:acceptor 2-oxidoreductase (EC 1.1.99.14), encoded by NGR_b06370 or NGR_b19570 or NGR_b19580 or NGR_b19590 or NGR_c03920 or NGR_c03930 or NGR_c03950 or NGR_c34780 or NGR_c34970 or MetaCyc_GBYN_5649_MONOMER or MetaCyc_GBYN_5650_MONOMER or MetaCyc_GBYN_394_MONOMER.
- H(+) + NADH(2-) + oxaloacetate <-> NAD(+) + (S)-malate in the intracellular. (S)-malate:NAD+ oxidoreductase (EC 1.1.1.299, 1.1.1.37, 1.1.1.38), encoded by NGR_c31300 or MetaCyc_GBYN_2581_MONOMER or MetaCyc_GBYN_3118_MONOMER.
- H2O + acetyl-CoA(4-) + glyoxylate <-> H(+) + CoA + (S)-malate in the intracellular. acetyl-CoA:glyoxylate C-acetyltransferase (thioester-hydrolysing, carboxymethyl-forming) (EC 2.3.3.9, 4.1.3.2), encoded by NGR_c34110 or MetaCyc_GBYN_3395_MONOMER.
- CoA + ATP + (S)-malate <-> (S)-malyl-CoA + ADP + phosphate in the intracellular. (S)-Malate:CoA ligase (ADP-forming) (EC 6.2.1.9), encoded by NGR_c26240 or NGR_c26250 or MetaCyc_GBYN_2617_MONOMER.
- acetyl-CoA(4-) + glyoxylate <-> (S)-malyl-CoA in the intracellular. (3S)-3-carboxy-3-hydroxypropanoyl-CoA glyoxylate-lyase (acetyl-CoA-forming) (EC 4.1.3.24), encoded by MetaCyc_GBYN_2616_MONOMER.
- H(+) + NADH(2-) + 2-hydroxy-3-oxosuccinate(2-) <-> (2R,3S)-tartrate + NAD(+) in the intracellular. meso-tartrate:NAD+ oxidoreductase (EC 1.1.1.93, 1.3.1.7), encoded by NGR_b06350 or NGR_b06550 or MetaCyc_GBYN_4349_MONOMER.
- H(+) + NADH(2-) + 2-hydroxy-3-oxosuccinate(2-) <-> NAD(+) + L-tartrate in the intracellular. R06180 (EC 1.1.1.93), encoded by NGR_b06350 or NGR_b06550 or MetaCyc_GBYN_4349_MONOMER.
- glycine + (6S)-5,6,7,8-tetrahydrofolate + NAD(+) <-> NADH(2-) + CO(2) + NH4(+) + (6R)-5,10-methylenetetrahydrofolate in the intracellular. glycine synthase (EC 1.4.4.2, 1.8.1.4, 2.1.2.10), encoded by NGR_c15480 or MetaCyc_GBYN_1544_MONOMER.
- H(+) + L-glutamine zwitterion + ADP + phosphate <-> NH4(+) + ATP + L-glutamate in the intracellular. L-Glutamate:ammonia ligase (ADP-forming) (EC 6.3.1.2), encoded by NGR_b20670 or NGR_c03210 or NGR_c14410 or NGR_c14740 or NGR_c21450 or NGR_c16350 or MetaCyc_GBYN_2140_MONOMER or MetaCyc_GBYN_320_MONOMER or MetaCyc_GBYN_1438_MONOMER or MetaCyc_GBYN_1471_MONOMER or MetaCyc_GBYN_5759_MONOMER.
- 2-oxoglutarate + glycine <-> glyoxylate + L-glutamate in the intracellular. Glycine:2-oxoglutarate aminotransferase (EC 2.6.1.4, 2.6.1.44), encoded by NGR_b19550 or NGR_c26220.
- formate + L-glutamate <-> N-formyl-L-glutamate(2-) + H2O in the intracellular. N-Formyl-L-glutamate amidohydrolase (EC 3.5.1.68), encoded by MetaCyc_GBYN_5018_MONOMER or MetaCyc_GBYN_2142_MONOMER or MetaCyc_GBYN_2828_MONOMER or MetaCyc_GBYN_2865_MONOMER.
- pyruvate + glyoxylate <-> 4-hydroxy-2-oxoglutarate(2-) in the intracellular. 4-hydroxy-2-oxoglutarate glyoxylate-lyase (pyruvate-forming) (EC 4.1.1.3, 4.1.2.14, 4.1.3.16), encoded by NGR_c29340.
- 2 H(+) + 3-phospho-D-glycerate + 2-phosphonatoglycolate(3-) <-> D-ribulose 1,5-bisphosphate(4-) + dioxygen in the intracellular. D-Ribulose 1,5-bisphosphate oxygenase (EC 4.1.1.-, 4.1.1.39), encoded by NGR_b22000 or NGR_c06470 or NGR_c03800.
- 2 H2O + dioxygen <-> 2 hydrogen peroxide in the intracellular. hydrogen-peroxide:hydrogen-peroxide oxidoreductase (EC 1.11.1.21, 1.11.1.6), encoded by NGR_a03220 or NGR_b11000 or MetaCyc_GBYN_4951_MONOMER or MetaCyc_GBYN_4335_MONOMER or MetaCyc_GBYN_4794_MONOMER.
- H(+) + acetoacetyl-CoA(4-) + NADPH <-> (R)-3-hydroxybutanoyl-CoA(4-) + NADP(+) in the intracellular. (R)-3-Hydroxybutanoyl-CoA:NADP+ oxidoreductase (EC 1.1.1.36), encoded by NGR_c32710.
- H2O + crotonoyl-CoA(4-) <-> (R)-3-hydroxybutanoyl-CoA(4-) in the intracellular. (3R)-3-Hydroxybutanoyl-CoA hydro-lyase (EC 1.1.1.36, 4.2.1.55), encoded by MetaCyc_GBYN_603_MONOMER.
- H2O + cis-aconitate(3-) <-> citrate in the intracellular. citrate hydro-lyase (cis-aconitate-forming) (EC 4.2.1.3, 4.2.1.4), encoded by NGR_b07740 or NGR_c32380 or MetaCyc_GBYN_3225_MONOMER or MetaCyc_GBYN_4468_MONOMER.
- H2O + acetyl-CoA(4-) + oxaloacetate <-> H(+) + CoA + citrate in the intracellular. acetyl-CoA:oxaloacetate C-acetyltransferase (thioester-hydrolysing) (EC 2.3.3.1, 2.3.3.3, 4.1.3.7), encoded by NGR_b20930 or NGR_c13470 or NGR_c26230 or NGR_c31550 or MetaCyc_GBYN_5784_MONOMER or MetaCyc_GBYN_1345_MONOMER.
- CoA + acetoacetyl-CoA(4-) <-> 2 acetyl-CoA(4-) in the intracellular. Acetyl-CoA:acetyl-CoA C-acetyltransferase (EC 2.3.1.16, 2.3.1.9), encoded by NGR_c01680 or NGR_c05020 or NGR_c29930 or NGR_c32720.
- succinyl-CoA(5-) <-> (R)-methylmalonyl-CoA(5-) in the intracellular. (R)-Methylmalonyl-CoA CoA-carbonylmutase (EC 5.4.99.2), encoded by NGR_b20920.
- (R)-methylmalonyl-CoA(5-) <-> (S)-methylmalonyl-CoA(5-) in the intracellular. Methylmalonyl-CoA epimerase (EC 5.1.99.1), encoded by NGR_c10660.
- H(+) + (S)-methylmalonyl-CoA(5-) + ADP + phosphate <-> ATP + bicarbonate + propionyl-CoA(4-) in the intracellular. Propanoyl-CoA:carbon-dioxide ligase (ADP-forming) (EC 6.4.1.3), encoded by NGR_b20890 or NGR_b20910.
- (2S)-ethylmalonyl-CoA <-> (S)-ethylmalonyl-CoA in the intracellular. (2S)-ethylmalonyl-CoA epimerase (EC 5.1.99.1), encoded by NGR_c10660.

Genes: NGR_b07740, NGR_c32380, MetaCyc_GBYN_3225_MONOMER, MetaCyc_GBYN_4468_MONOMER, NGR_b20930, NGR_c13470, NGR_c26230, NGR_c31550, MetaCyc_GBYN_5784_MONOMER, MetaCyc_GBYN_1345_MONOMER, NGR_c31300, MetaCyc_GBYN_2581_MONOMER, MetaCyc_GBYN_3118_MONOMER, NGR_c01680, NGR_c05020, NGR_c29930, NGR_c32720, NGR_b20670, NGR_c03210, NGR_c14410, NGR_c14740, NGR_c21450, NGR_c16350, MetaCyc_GBYN_2140_MONOMER, MetaCyc_GBYN_320_MONOMER, MetaCyc_GBYN_1438_MONOMER, MetaCyc_GBYN_1471_MONOMER, MetaCyc_GBYN_5759_MONOMER, NGR_b19550, NGR_c26220, NGR_c09570, MetaCyc_GBYN_2615_MONOMER, MetaCyc_GBYN_5647_MONOMER, MetaCyc_GBYN_955_MONOMER, NGR_b06370, NGR_b20390, NGR_c33150, NGR_c34780, NGR_c34970, MetaCyc_GBYN_1507_MONOMER, MetaCyc_GBYN_3299_MONOMER, MetaCyc_GBYN_5358_MONOMER, MetaCyc_GBYN_5731_MONOMER, NGR_b20920, NGR_c10660, NGR_b20890, NGR_b20910, NGR_c34110, MetaCyc_GBYN_3395_MONOMER, NGR_b20340, NGR_b20410, NGR_b23200, MetaCyc_GBYN_5733_MONOMER, MetaCyc_GBYN_6010_MONOMER, MetaCyc_GBYN_2580_MONOMER, MetaCyc_GBYN_5726_MONOMER, NGR_c29340, NGR_c14310, NGR_b16610, NGR_b17070, NGR_c14420, NGR_c29940, MetaCyc_GBYN_1439_MONOMER, MetaCyc_GBYN_2983_MONOMER, MetaCyc_GBYN_5354_MONOMER, MetaCyc_GBYN_5400_MONOMER, NGR_b19570, NGR_b19580, NGR_b19590, NGR_c03920, NGR_c03930, NGR_c03950, NGR_c30860, NGR_c30880, NGR_c30890, NGR_c30900, MetaCyc_GBYN_3074_MONOMER, MetaCyc_GBYN_3075_MONOMER, MetaCyc_GBYN_3076_MONOMER, MetaCyc_GBYN_3077_MONOMER, MetaCyc_GBYN_3078_MONOMER, NGR_b14320, NGR_b20400, NGR_b22290, MetaCyc_GBYN_5732_MONOMER, NGR_b20420, MetaCyc_GBYN_5734_MONOMER, NGR_c26240, NGR_c26250, MetaCyc_GBYN_2617_MONOMER, NGR_b06350, NGR_b06550, MetaCyc_GBYN_4349_MONOMER, NGR_b22000, NGR_c06470, NGR_c03800, NGR_c04260, NGR_c12220, NGR_c17030, MetaCyc_GBYN_425_MONOMER, MetaCyc_GBYN_1699_MONOMER, MetaCyc_GBYN_1946_MONOMER, NGR_c32710, NGR_c15480, MetaCyc_GBYN_1544_MONOMER, NGR_a03220, NGR_b11000, MetaCyc_GBYN_4951_MONOMER, MetaCyc_GBYN_4335_MONOMER, MetaCyc_GBYN_4794_MONOMER, MetaCyc_GBYN_5649_MONOMER, MetaCyc_GBYN_5650_MONOMER, MetaCyc_GBYN_394_MONOMER, MetaCyc_GBYN_603_MONOMER, MetaCyc_GBYN_2616_MONOMER, MetaCyc_GBYN_5018_MONOMER, MetaCyc_GBYN_2142_MONOMER, MetaCyc_GBYN_2828_MONOMER, MetaCyc_GBYN_2865_MONOMER